Cyanoamino acid metabolism in Waddlia chondrophila (strain ATCC VR-1470 / WSU 86-1044)
Subsystem of Path2Models BMID000000141945, a genome-scale metabolic model of Waddlia chondrophila (strain ATCC VR-1470 / WSU 86-1044). It holds 3 reactions and 8 genes.
The model assigns no subsystems; reactions are grouped by the KEGG pathway of their KEGG reaction, so a group may be only a fragment of its pathway. Arrows are two-way because the pipeline did not curate directions.

reaction | equation | compartment | EC | gene rule | PMID
5,10-Methylenetetrahydrofolate:glycine hydroxymethyltransferase | (6R)-5,10-methylenetetrahydrofolate + H2O + glycine ⇌ L-serine + (6S)-5,6,7,8-tetrahydrofolate | intracellular | 2.1.2.1 | wcw_1457 or wcw_0263 or MetaCyc_GHGA_1457_MONOMER | -
L-aspartate:ammonia ligase (AMP-forming) | H(+) + diphosphate(3-) + AMP + L-asparagine zwitterion ⇌ NH4(+) + ATP + L-aspartate(1-) | intracellular | 6.3.1.1, 6.3.5.4 | wcw_0935 or wcw_1218 or MetaCyc_GHGA_935_MONOMER or MetaCyc_GHGA_1218_MONOMER | -
L-Asparagine amidohydrolase | NH4(+) + L-aspartate(1-) ⇌ L-asparagine zwitterion + H2O | intracellular | 3.5.1.1, 3.5.1.38, 3.5.5.4 | wcw_0935 or wcw_1218 or MetaCyc_GHGA_736_MONOMER | -